Pathway: Bacterial chemotaxis - Halomonas sp. 1513
KEGG pathway halo02030
Organism: Halomonas sp. 1513 (Prokaryotes > Bacteria > other Gammaproteobacteria > Halomonas)
Genes are placed on KEGG's reference pathway by orthology. The organism may not use every step.
Class: Cellular Processes > Cell motility

## Interactions and regulation (reference wiring, genes placed by orthology)
Key: -> activation, -| inhibition, => induced expression, =| repressed expression, --- binding, -+- dissociation, ..> indirect effect, -/- lost interaction, ... state change.
BWR19_08700 [cheA] -> BWR19_08735 [cheY]; BWR19_08725 [cheB] (phosphorylation)
BWR19_08725 [cheB] -> BWR19_03025 [mcp] group (BWR19_03025 [mcp], BWR19_05750 [mcp], BWR19_18285 [mcp], BWR19_08710 [tsr], BWR19_08730 [tsr], BWR19_11250 [tsr]); BWR19_05775 [aer]/BWR19_08715 [aer] (demethylation, inhibition)
BWR19_05775 [aer]/BWR19_08715 [aer] -> the complex of BWR19_08705 [cheW] + BWR19_08700 [cheA]
BWR19_03025 [mcp] group -> the complex of BWR19_08705 [cheW] + BWR19_08700 [cheA]
BWR19_08735 [cheY] ..> the complex of BWR19_10035 [fliN] + BWR19_10030 [fliM] + BWR19_10000 [fliG]
the complex of BWR19_10035 [fliN] + BWR19_10030 [fliM] + BWR19_10000 [fliG] ..> the complex of BWR19_06700 [motA]/BWR19_08595 [motA]/BWR19_08690 [motA] + motB/BWR19_06695 [motB]/BWR19_08600 [motB]
BWR19_08720 [cheR] -> BWR19_03025 [mcp] group; BWR19_05775 [aer]/BWR19_08715 [aer] (methylation, inhibition)
BWR19_08740 [cheZ] -| BWR19_08735 [cheY] (dephosphorylation)
BWR19_10035 [fliN] -| BWR19_08735 [cheY] (dephosphorylation)
Maltose -> BWR19_15680 [malE]
D-Ribose -> BWR19_04490 [rbsB]
Serine -> BWR19_08710 [tsr]/BWR19_08730 [tsr]/BWR19_11250 [tsr]
BWR19_08710 [tsr]/BWR19_08730 [tsr]/BWR19_11250 [tsr] -> the complex of BWR19_08705 [cheW] + BWR19_08700 [cheA]

## Genes
BWR19_03025: chemotaxis protein [K03406]
BWR19_05750: hypothetical protein [K03406]
BWR19_18285: methyl-accepting chemotaxis protein [K03406]
BWR19_08710: methyl-accepting chemotaxis protein [K05874]
BWR19_08730: methyl-accepting chemotaxis protein [K05874]
BWR19_11250: methyl-accepting chemotaxis protein [K05874]
BWR19_05775: hypothetical protein [K03776]
BWR19_08715: chemotaxis protein [K03776]
BWR19_15680: maltose ABC transporter substrate-binding protein MalE [K10108]
BWR19_04490: ABC transporter substrate-binding protein [K10439]
BWR19_08700: chemotaxis protein CheA [K03407; EC 2.7.13.3]
BWR19_08705: chemotaxis protein CheW [K03408]
BWR19_08735: two-component system response regulator [K03413]
BWR19_08740: protein phosphatase CheZ [K03414]
BWR19_08725: chemotaxis response regulator protein-glutamate methylesterase [K03412; EC 3.1.1.61, 3.5.1.44]
BWR19_08720: chemotaxis protein CheR [K00575; EC 2.1.1.80]
BWR19_10000: flagellar motor switch protein FliG [K02410]
BWR19_10030: flagellar motor switch protein FliM [K02416]
BWR19_10035: flagellar motor switch protein FliN [K02417]
BWR19_06700: chemotaxis protein MotA [K02556]
BWR19_08595: chemotaxis protein MotA [K02556]
BWR19_08690: flagellar motor stator protein MotA [K02556]
BWR19_06695: flagellar motor protein MotB [K02557]
BWR19_08600: hypothetical protein [K02557]
motB (BWR19_08695): flagellar motor protein MotB [K02557]
